A KEGG organism pathway
Organism: Pseudomonas aeruginosa PAO1-VE2 (Prokaryotes > Bacteria > other Gammaproteobacteria > Pseudomonas)
Genes are placed on KEGG's reference pathway by orthology. The organism may not use every step.

Reactions
- UDP-glucose => UDP-glucuronate. UDP-glucose + H2O + 2 NAD+ <=> UDP-glucuronate + 2 NADH + 2 H+ (R00286, EC 1.1.1.22). Catalysed by UDPglucose 6-dehydrogenase: N296_2086, N296_3682.
- D-Glucuronolactone <=> D-Glucarate. D-Glucuronolactone + NAD+ + 2 H2O <=> D-Glucarate + NADH + H+ (R02957, EC 1.2.1.3). Catalysed by aldehyde dehydrogenase (NAD+): N296_5069.
- 2,5-Dioxopentanoate <=> 2-Oxoglutarate. 2,5-Dioxopentanoate + NADP+ + H2O <=> 2-Oxoglutarate + NADPH + H+ (R00264, EC 1.2.1.26, 1.2.1.3). Catalysed by aldehyde dehydrogenase (NAD+): N296_5069; 2,5-dioxopentanoate dehydrogenase: N296_1292, N296_2290.
- L-Lyxonate => 2-Dehydro-3-deoxy-L-arabinonate. L-Lyxonate <=> 2-Dehydro-3-deoxy-L-arabinonate + H2O (R12761, EC 4.2.1.176). Catalysed by L-lyxonate dehydratase: N296_2288.

Name of this pathway: Ascorbate and aldarate metabolism - Pseudomonas aeruginosa PAO1-VE2
KEGG pathway paei00053
Class: Metabolism > Carbohydrate metabolism
